One subsystem of bin_196 (David-Lee86/min-com-choc), a genome-scale metabolic model of an organism or community that the file does not name: 3 reactions and 18 genes.

reaction | equation | compartment | EC | gene rule | PMID
ATP:L-aspartate 4-phosphotransferase | L-aspartate + ATP -> L-aspartyl-4-phosphate + ADP | cytosol | - | (bin_196_contig119_22325_22753_+) or (bin_196_contig17_21504_21791_+) or (bin_196_contig17_21209_21526_+) or (bin_196_contig17_21930_22160_+) or (bin_196_contig82_16395_16736_-) or (bin_196_contig82_16790_17263_-) or (bin_196_contig82_15572_16423_-) or (bin_196_contig82_17390_17554_-) or (bin_196_contig119_22767_22937_+) or (bin_196_contig17_20931_21182_+) or (bin_196_contig17_23080_23370_+) or (bin_196_contig82_17575_17862_-) or (bin_196_contig17_22791_22985_+) or (bin_196_contig17_22456_22671_+) or (bin_196_contig119_22966_23682_+) | -
L-Aspartate-4-semialdehyde:NADP+ oxidoreductase (phosphorylating) | L-aspartate 4-semialdehyde + phosphate + NADP+ <-> L-aspartyl-4-phosphate + NADPH + H+ | cytosol | - | (bin_196_contig133_31544_31948_-) or (bin_196_contig133_32284_32871_-) or (bin_196_contig133_31869_32102_-) | -
L-Homoserine:NAD+ oxidoreductase | L-aspartate 4-semialdehyde + NAD(P)H + H+ -> L-homoserine + NAD(P)+ | cytosol | - | (bin_196_contig17_21504_21791_+) or (bin_196_contig17_21209_21526_+) or (bin_196_contig82_16790_17263_-) or (bin_196_contig82_16395_16736_-) or (bin_196_contig82_15572_16423_-) or (bin_196_contig82_17390_17554_-) or (bin_196_contig17_20931_21182_+) or (bin_196_contig17_23080_23370_+) or (bin_196_contig82_17575_17862_-) or (bin_196_contig17_22791_22985_+) or (bin_196_contig17_22456_22671_+) or (bin_196_contig17_21930_22160_+) | -

Subsystem: L-homoserine biosynthesis